AGORA 1.03 Acidaminococcus sp. D21: Propanoate metabolism
Organism: Acidaminococcus sp. D21
3 reactions and 3 genes.

1. 2-Oxobutanoate formate lyase (OBTFL), EC 2.3.1, 2.3.1.54
   2-Oxobutanoate + CoA → Formate + Propanoyl-CoA  (cytosol)
   Genes: 563191.3.peg.89

2. Phosphate acetyltransferase (PTA2), EC 2.3.1.222, 2.3.1.8
   phosphate + Propanoyl-CoA → CoA + Propanoyl phosphate  (cytosol)
   Genes: 563191.3.peg.107

3. Propionate kinase (PPAKr), EC 2.7.2.15
   ADP + Propanoyl phosphate ⇌ ATP + propionate  (cytosol)
   Genes: 563191.3.peg.1372

Genes: 563191.3.peg.89, 563191.3.peg.1372, 563191.3.peg.107